Citric Acid Cycle in an organism or community that the file does not name
Subsystem of NT5013 (franciscozorrilla/melanie_screen_GEMs), a genome-scale metabolic model of an organism or community that the file does not name. It holds 6 reactions and 6 genes.
The model file names no subsystems; reactions are grouped by the subsystem or pathway that their identifiers have in BiGG, VMH, KEGG or MetaCyc, so a group may be only a fragment of its pathway.

- Acetyl-CoA + H2O + Oxaloacetate => Citrate + CoA + H+ in the cytosol. Citrate synthase (EC 2.3.3.3), encoded by NZ_CABKNR010000011_1_995 or NZ_CABKNR010000015_1_167.
- Citrate <=> Isocitrate in the cytosol. Aconitase (EC 4.2.1.3), encoded by NZ_CABKNR010000015_1_161.
- Cis-Aconitate + H2O <=> Isocitrate in the cytosol. Aconitase (half-reaction B, Isocitrate hydro-lyase) (EC 4.2.1.3), encoded by NZ_CABKNR010000015_1_161.
- Isocitrate + NADP+ <=> 2-Oxoglutarate + CO2 + NADPH in the cytosol. Isocitrate dehydrogenase (NADP) (EC 1.1.1.42), encoded by NZ_CABKNR010000011_1_276.
- Citrate <=> Cis-Aconitate + H2O in the cytosol. Aconitase (half-reaction A, Citrate hydro-lyase) (EC 4.2.1.3), encoded by NZ_CABKNR010000015_1_161.
- Fumarate + H2O <=> L-Malate in the cytosol. Fumarase (EC 4.2.1.2), encoded by NZ_CABKNR010000015_1_292 and NZ_CABKNR010000015_1_293.

Genes: NZ_CABKNR010000015_1_161, NZ_CABKNR010000011_1_995, NZ_CABKNR010000015_1_167, NZ_CABKNR010000015_1_292, NZ_CABKNR010000015_1_293, NZ_CABKNR010000011_1_276